# Cardiolipin Biosynthesis CL(a-13:0/15:0/16:0/i-17:0) (SMP0678618)

Organism: Rattus norvegicus
Category: Metabolite Pathway / Metabolic
Propagated by homology from SMP0232011

## Summary
Cardiolipin (CL) is an important component of the inner mitochondrial membrane where it constitutes about 20% of the total lipid composition. It is essential for the optimal function of numerous enzymes that are involved in mitochondrial energy metabolism (Wikipedia). Cardiolipin biosynthesis occurs mainly in the mitochondria, but there also exists an alternative synthesis route for CDP-diacylglycerol that takes place in the endoplasmic reticulum. This second route may supplement this pathway. All membrane-localized enzymes are coloured dark green in the image. First, dihydroxyacetone phosphate (or glycerone phosphate) from glycolysis is used by the cytosolic enzyme glycerol-3-phosphate dehydrogenase [NAD(+)] to synthesize sn-glycerol 3-phosphate. Second, the mitochondrial outer membrane enzyme glycerol-3-phosphate acyltransferase esterifies an acyl-group to the sn-1 position of sn-glycerol 3-phosphate to form 1-acyl-sn-glycerol 3-phosphate (lysophosphatidic acid or LPA). Third, the enzyme 1-acyl-sn-glycerol-3-phosphate acyltransferase converts LPA into phosphatidic acid (PA or 1,2-diacyl-sn-glycerol 3-phosphate) by esterifying an acyl-group to the sn-2 position of the glycerol backbone. PA is then transferred to the inner mitochondrial membrane to continue cardiolipin synthesis. Fourth, magnesium-dependent phosphatidate cytidylyltransferase catalyzes the conversion of PA into CDP-diacylglycerol. Fifth, CDP-diacylglycerol--glycerol-3-phosphate 3-phosphatidyltransferase synthesizes phosphatidylglycerophosphate (PGP). Sixth, phosphatidylglycerophosphatase and protein-tyrosine phosphatase dephosphorylates PGP to form phosphatidylglycerol (PG). Last, cardiolipin synthase catalyzes the synthesis of cardiolipin by transferring a phosphatidyl group from a second CDP-diacylglycerol to PG. It requires a divalent metal cation cofactor.

## References
PMID 15057822, PMID 22673903, PMID 15489334, PMID 15632090